Pathway: Bacterial secretion system - Klebsiella pneumoniae subsp. pneumoniae 1084 (serotype K1)
KEGG pathway kpp03070
Organism: Klebsiella pneumoniae subsp. pneumoniae 1084 (serotype K1) (Prokaryotes > Bacteria > Enterobacteria > Klebsiella)
Projected from a reference pathway through KEGG orthologs, so not all of it need apply to this organism.
Class: Environmental Information Processing > Membrane transport

[Genes]
A79E_0673: Type I secretion outer membrane protein, TolC precursor [K12340]
A79E_4136: General secretion pathway protein [K02453]
A79E_4129: Pullulanase secretion protein pulS precursor [K02465]
A79E_4135: General secretion pathway protein [K02452]
